FOLATE-SYN-GS1 in an organism or community that the file does not name
Subsystem of GCA_900537995.1 (dienerlab/2026_strain_course), a genome-scale metabolic model of an organism or community that the file does not name. It holds 10 reactions and 3 genes.

1. 10-Formyltetrahydrofolate:L-glutamate ligase (ADP-forming) (rxn01210_c0), EC 6.3.2.12
   ATP + L-Glutamate + 10-Formyltetrahydrofolate -> Phosphate + H+ + ADP + 10-Formyl-THF-L-glutamate  (cytosol)
   Genes: LR027880_1_1220
   MetaNetX MNXR107108

2. 2-amino-4-hydroxy-6-hydroxymethyl-7,8-dihydropteridine:4-aminobenzoate 2-amino-4-hydroxydihydropteridine-6-methenyltransferase (rxn02200_c0), EC 2.5.1.15
   ABEE + 6-hydroxymethyl dihydropterin -> H2O + Dihydropteroate  (cytosol)
   MetaNetX MNXR107926

3. 7,8-dihydropteroate:L-glutamate ligase (ADP-forming) (rxn01603_c0), EC 6.3.2.12
   ATP + L-Glutamate + Dihydropteroate -> Phosphate + H+ + ADP + Dihydrofolate  (cytosol)
   Genes: LR027880_1_1220
   MetaNetX MNXR97403

4. 5,6,7,8-Tetrahydrofolate:NAD+ oxidoreductase (rxn00684_c0), EC 1.5.1.3
   NAD + Tetrahydrofolate <-> H+ + NADH + Dihydrofolate  (cytosol)
   Genes: LR027880_1_2650 or LR027880_1_916
   KEGG R00936; MetaNetX MNXR97402

5. 5,6,7,8-Tetrahydrofolate:NADP+ oxidoreductase (rxn00686_c0), EC 1.5.1.3
   NADP + Tetrahydrofolate <-> H+ + NADPH + Dihydrofolate  (cytosol)
   Genes: LR027880_1_2650 or LR027880_1_916
   KEGG R00939; MetaNetX MNXR97401

6. Dihydrofolate:NAD+ oxidoreductase (rxn01601_c0), EC 1.5.1.3
   NAD + Dihydrofolate <-> H+ + NADH + Folate  (cytosol)
   Genes: LR027880_1_2650 or LR027880_1_916
   KEGG R02235; MetaNetX MNXR97399

7. Dihydrofolate:NADP+ oxidoreductase (rxn01602_c0), EC 1.5.1.3
   H+ + NADPH + Folate -> NADP + Dihydrofolate  (cytosol)
   Genes: LR027880_1_2650 or LR027880_1_916
   KEGG R02236; MetaNetX MNXR97400

8. 5,6,7,8-tetrahydrofolate:NADP+ oxidoreductase (rxn12649_c0), EC 1.5.1.3
   2 H+ + 2 NADPH + Folate -> 2 NADP + Tetrahydrofolate  (cytosol)
   Genes: LR027880_1_2650 or LR027880_1_916
   KEGG R00940; MetaNetX MNXR104810

9. 5,6,7,8-Tetrahydrofolate:NAD+ oxidoreductase (rxn14120_c0), EC 1.5.1.3
   2 H+ + 2 NADH + Folate -> 2 NAD + Tetrahydrofolate  (cytosol)
   Genes: LR027880_1_2650 or LR027880_1_916
   KEGG R00937; MetaNetX MNXR104809

10. 2-amino-4-hydroxy-6-hydroxymethyl-7,8-dihydropteridine-diphosphate:4-aminobenzoate 2-amino-4-hydroxydihydropteridine-6-methenyltransferase (rxn02201_c0), EC 2.5.1.15
   ABEE + 2-Amino-4-hydroxy-6-hydroxymethyl-7-8-dihydropteridinediphosphate -> PPi + H+ + Dihydropteroate  (cytosol)
   MetaNetX MNXR97439

Genes: LR027880_1_2650, LR027880_1_916, LR027880_1_1220